A KEGG organism pathway
Organism: Actinosynnema mirum (Prokaryotes > Bacteria > Actinomycetota > Actinosynnema)
Genes are placed on KEGG's reference pathway by orthology. The organism may not use every step.

[Reaction sequence 1 (genes listed for only part of it)]
1) p-Xylene => 4-Methylbenzyl alcohol. Reaction R05288. No gene is listed for this step.
2) 4-Methylbenzyl alcohol => p-Tolualdehyde. 4-Methylbenzyl alcohol + NAD+ <=> p-Tolualdehyde + NADH + H+ (R05282, EC 1.1.1.90). Catalysed by aryl-alcohol dehydrogenase: Amir_6807.
3) p-Tolualdehyde => Toluate. p-Tolualdehyde + NADP+ + H2O <=> Toluate + NADPH + H+ (R05289, EC 1.2.1.28). Catalysed by benzaldehyde dehydrogenase (NAD): Amir_2506.
4) New starting compound: o-Xylene => 2-Methylbenzyl alcohol. Reaction R05442. No gene is listed for this step.
5) 2-Methylbenzyl alcohol => 2-Methylbenzaldehyde. 2-Methylbenzyl alcohol + NAD+ <=> 2-Methylbenzaldehyde + NADH + H+ (R05348, EC 1.1.1.90). Catalysed by aryl-alcohol dehydrogenase: Amir_6807.
6) 2-Methylbenzaldehyde => o-Toluate. 2-Methylbenzaldehyde + NADP+ + H2O <=> o-Toluate + NADPH + H+ (R05663, EC 1.2.1.28). Catalysed by benzaldehyde dehydrogenase (NAD): Amir_2506.
7) New starting compound: m-Xylene => 3-Methylbenzyl alcohol. Reaction R05443. No gene is listed for this step.
8) 3-Methylbenzyl alcohol => 3-Methylbenzaldehyde. 3-Methylbenzyl alcohol + NAD+ <=> 3-Methylbenzaldehyde + NADH + H+ (R05347, EC 1.1.1.90). Catalysed by aryl-alcohol dehydrogenase: Amir_6807.
9) 3-Methylbenzaldehyde => m-Methylbenzoate. 3-Methylbenzaldehyde + NADP+ + H2O <=> m-Methylbenzoate + NADPH + H+ (R05664, EC 1.2.1.28). Catalysed by benzaldehyde dehydrogenase (NAD): Amir_2506.

[Reaction sequence 2 (genes listed for only part of it)]
1) Toluene => Benzyl alcohol. Reaction R02550. No gene is listed for this step.
2) Benzyl alcohol => Benzaldehyde. Benzyl alcohol + NAD+ <=> Benzaldehyde + NADH + H+ (R01763, EC 1.1.1.90). Catalysed by aryl-alcohol dehydrogenase: Amir_6807.
3) Benzaldehyde => Benzoate. Benzaldehyde + NAD+ + H2O <=> Benzoate + NADH + H+ (R01419, EC 1.2.1.28). Catalysed by benzaldehyde dehydrogenase (NAD): Amir_2506.

[Further reactions]
- 2-Hydroxymuconate <=> gamma-Oxalocrotonate (R03966, EC 5.3.2.6). Catalysed by 4-oxalocrotonate tautomerase: Amir_3312.
- 2-Hydroxy-5-methyl-cis,cis-muconate <=> 2-Oxo-5-methyl-cis-muconate (R05389, EC 5.3.2.6). Catalysed by 4-oxalocrotonate tautomerase: Amir_3312.
- trans-Cinnamate => cis-3-(3-Carboxyethenyl)-3,5-cyclohexadiene-1,2-diol. trans-Cinnamate + Oxygen + NADH + H+ <=> cis-3-(3-Carboxyethenyl)-3,5-cyclohexadiene-1,2-diol + NAD+ (R06783, EC 1.14.12.19). Catalysed by 3-phenylpropionate/trans-cinnamate dioxygenase ferredoxin component: Amir_5152.
- 5-Carboxymethyl-2-hydroxymuconate <=> 5-Carboxy-2-oxohept-3-enedioate (R04379, EC 5.3.3.10). Catalysed by 5-carboxymethyl-2-hydroxymuconate isomerase: Amir_3825.
- 2-Oxo-2,3-dihydrofuran-5-acetate => 3-Oxoadipate. 2-Oxo-2,3-dihydrofuran-5-acetate + H2O <=> 3-Oxoadipate (R02991, EC 3.1.1.24). Catalysed by 3-oxoadipate enol-lactonase: Amir_5083.
- 3,4-Dihydroxybenzoate => 3-Carboxy-cis,cis-muconate. 3,4-Dihydroxybenzoate + Oxygen <=> 3-Carboxy-cis,cis-muconate (R01631, EC 1.13.11.3). Catalysed by protocatechuate 3,4-dioxygenase, alpha subunit: Amir_5084; protocatechuate 3,4-dioxygenase, beta subunit: Amir_5085.
- 2-Carboxy-2,5-dihydro-5-oxofuran-2-acetate => 2-Oxo-2,3-dihydrofuran-5-acetate. 2-Carboxy-2,5-dihydro-5-oxofuran-2-acetate <=> 2-Oxo-2,3-dihydrofuran-5-acetate + CO2 (R03470, EC 4.1.1.44). Catalysed by 4-carboxymuconolactone decarboxylase: Amir_5081.
- 4-Hydroxybenzoate => 3,4-Dihydroxybenzoate. 4-Hydroxybenzoate + Oxygen + NADPH + H+ <=> 3,4-Dihydroxybenzoate + NADP+ + H2O (R01298, EC 1.14.13.2). Catalysed by p-hydroxybenzoate 3-monooxygenase: Amir_5420.
- 3-Hydroxybenzaldehyde => 3-Hydroxybenzoate. 3-Hydroxybenzaldehyde + NAD+ + H2O <=> 3-Hydroxybenzoate + NADH + H+ (R07667, EC 1.2.1.28). Catalysed by benzaldehyde dehydrogenase (NAD): Amir_2506.
- Adipate semialdehyde => Adipate. Adipate semialdehyde + NADP+ + H2O <=> Adipate + NADPH + H+ (R05099, EC 1.2.1.4). Catalysed by NADP-dependent aldehyde dehydrogenase: Amir_1484, Amir_4721.
- Phenylpropanoate => cis-3-(Carboxy-ethyl)-3,5-cyclo-hexadiene-1,2-diol. Phenylpropanoate + Oxygen + NADH + H+ <=> cis-3-(Carboxy-ethyl)-3,5-cyclo-hexadiene-1,2-diol + NAD+ (R06782, EC 1.14.12.19). Catalysed by 3-phenylpropionate/trans-cinnamate dioxygenase ferredoxin component: Amir_5152.
- 1-Hydroxymethylnaphthalene => 1-Naphthaldehyde. 1-Hydroxymethylnaphthalene + NAD+ <=> 1-Naphthaldehyde + NADH + H+ (R06917, EC 1.1.1.1). Catalysed by alcohol dehydrogenase, propanol-preferring: Amir_1905, Amir_3142.
- (2-Naphthyl)methanol => 2-Naphthaldehyde. (2-Naphthyl)methanol + NAD+ <=> 2-Naphthaldehyde + NADH + H+ (R06927, EC 1.1.1.1). Catalysed by alcohol dehydrogenase, propanol-preferring: Amir_1905, Amir_3142.

Name of this pathway: Degradation of aromatic compounds - Actinosynnema mirum
KEGG pathway ami01220
Class: Pathway map

Microorganisms are known to be capable of degrading diverse chemical substances including man-made chemicals in the environment that are mostly aromatic compounds. This diagram illustrates combination patterns of reaction modules for biodegradation of aromatic compounds, consisting of three main types of ring dihydroxylation modules, followed by meta- or ortho-cleavage modules, together with an optional preprocessing module for converting methyl group to carboxyl group on the aromatic ring.
